Reactions with no subsystem in Lactiplantibacillus plantarum (part 1 of 2)
Subsystem of Lactobacillus plantarum strain RI-505 (Tjmoutinho/Lactobacillus), a genome-scale metabolic model of Lactiplantibacillus plantarum. It holds 279 reactions and 242 genes.

1. N-Acyl-L-aspartate amidohydrolase, EC 3.5.1.15
   H2O + N-Acyl-L-aspartate ⇌ L-Aspartate + Carboxylic acid  (cytosol)
   Genes: 1590_._381_._peg_._182

2. aminopeptidase, EC 3.4.13.18
   H2O + gly-asp-L ⇌ Glycine + L-Aspartate  (cytosol)
   Genes: 1590_._381_._peg_._1630 or 1590_._381_._peg_._800

3. Gly-Phe aminopeptidase, EC 3.4.11.2
   H2O + Gly-Phe ⇌ Glycine + L-Phenylalanine  (cytosol)
   Genes: 1590_._381_._peg_._1630 or 1590_._381_._peg_._800

4. aminopeptidase, EC 3.4.13.18
   H2O + L-alanylglycine ⇌ Glycine + L-Alanine  (cytosol)
   Genes: 1590_._381_._peg_._1630 or 1590_._381_._peg_._800

5. Gly-Try aminopeptidase, EC 3.4.11.2
   H2O + Gly-Tyr ⇌ Glycine + L-Tyrosine  (cytosol)
   Genes: 1590_._381_._peg_._1630 or 1590_._381_._peg_._800

6. aminopeptidase, EC 3.4.13.18
   H2O + Gly-Gln ⇌ Glycine + L-Glutamine  (cytosol)
   Genes: 1590_._381_._peg_._1630 or 1590_._381_._peg_._800

7. Gly-Cys aminopeptidase, EC 3.4.11.2
   H2O + Gly-Cys ⇌ Glycine + L-Cysteine  (cytosol)
   Genes: 1590_._381_._peg_._1630 or 1590_._381_._peg_._800

8. methionyl aminopeptidase
   H2O + gly-glu-L ⇌ L-Glutamate + Glycine  (cytosol)
   Genes: 1590_._381_._peg_._1630 or 1590_._381_._peg_._800

9. 10-Formyltetrahydrofolate:L-glutamate ligase (ADP-forming), EC 6.3.2.12, 6.3.2.17
   ATP + L-Glutamate + 10-Formyltetrahydrofolate → ADP + Phosphate + H+ + 10-Formyl-THF-L-glutamate  (cytosol)
   Genes: (1590_._381_._peg_._2498 or 1590_._381_._peg_._570) and (1590_._381_._peg_._2498 or 1590_._381_._peg_._570)

10. methionyl aminopeptidase
   H2O + ala-L-glu-L ⇌ L-Glutamate + L-Alanine  (cytosol)
   Genes: 1590_._381_._peg_._1630 or 1590_._381_._peg_._800

11. 4-Hydroxy-L-glutamate:2-oxoglutarate aminotransferase, EC 2.6.1.23
   2-Oxoglutarate + 4-Hydroxy-L-glutamate ⇌ L-Glutamate + 4-Hydroxy-2-oxoglutarate  (cytosol)
   Genes: 1590_._381_._peg_._1038 or 1590_._381_._peg_._1282 or 1590_._381_._peg_._1283 or 1590_._381_._peg_._132 or 1590_._381_._peg_._2155 or 1590_._381_._peg_._2967 or 1590_._381_._peg_._2969

12. ATP:L-glutamate 1-phosphotransferase, EC 2.7.2.13
   ATP + L-Glutamate + H+ ⇌ ADP + L-Glutamyl 1-phosphate  (cytosol)
   Genes: 1590_._381_._peg_._1921

13. GramPositiveBiomass auto biomass
   41.2914 ATP + 0.00793966 NAD + 0.00793966 NADP + 0.00793966 CoA + 0.00793966 FAD + 0.00793966 Pyridoxal phosphate + 0.00793966 S-Adenosyl-L-methionine + 0.261005 L-Glutamate + 0.00793966 Heme + 0.00793966 Mn2+ + 0.409331 Glycine + 0.00793966 Zn2+ + 0.267561 L-Alanine + 0.0424026 GTP + 0.323695 L-Lysine + 0.148326 L-Aspartate + 0.00793966 GSH + 0.00793966 Sulfate + 0.193398 L-Arginine + 0.0261242 CTP + 0.261005 L-Glutamine + 0.216753 L-Serine + 0.00793966 TPP + 0.00793966 Cu2+ + 0.113498 L-Methionine + 0.0282247 UTP + 0.00793966 Ca2+ + 0.0544956 L-Tryptophan + 0.176189 L-Phenylalanine + 41.257 H+ + 0.11104 L-Tyrosine + 0.056954 L-Cysteine + 0.00793966 Tetrahydrofolate + 0.00793966 Cl- + 0.34746 L-Leucine + 0.0148699 dATP + 0.00793966 Putrescine + 0.0819482 L-Histidine + 0.161028 L-Proline + 0.148326 L-Asparagine + 0.00793966 Co2+ + 0.307716 L-Valine + 0.186842 L-Threonine + 0.00793966 Calomide + 0.00793966 10-Formyltetrahydrofolate + 0.00793966 K+ + 0.00793966 Riboflavin + 0.012005 dGTP + 0.00793966 Mg + 0.00793966 Spermidine + 0.270429 L-Isoleucine + 0.00793966 5-Methyltetrahydrofolate + 0.012005 dCTP + 0.0148699 TTP + 0.00793966 Siroheme + 0.00180606 Bactoprenyl diphosphate + 0.00793966 Fe2+ + 0.00793966 fe3 + 0.00180606 tcam + 0.00793966 ACP + 0.00793966 2-Demethylmenaquinone 8 + 0.00793966 Menaquinone 8 + 0.00858713 phosphatidylethanolamine dioctadecanoyl + 0.00858713 Phosphatidylglycerol dioctadecanoyl + 0.00793966 Ubiquinone-8 + 0.00180606 Peptidoglycan polymer (n subunits) + 0.00180606 glycerol teichoic acid (n=45), linked, unsubstituted + 0.00180606 glycerol teichoic acid (n=45), linked, D-ala substituted + 0.00180606 glycerol teichoic acid (n=45), linked, glucose substituted + 0.00858713 Diisoheptadecanoylphosphatidylethanolamine + 0.00858713 Dianteisoheptadecanoylphosphatidylethanolamine + 0.00858713 Diisoheptadecanoylphosphatidylglycerol + 0.00858713 Dianteisoheptadecanoylphosphatidylglycerol + 0.00180606 Stearoyllipoteichoic acid (n=24), linked, unsubstituted + 0.00180606 Isoheptadecanoyllipoteichoic acid (n=24), linked, unsubstituted + 0.00180606 Anteisoheptadecanoyllipoteichoic acid (n=24), linked, unsubstituted + 0.00180606 Stearoyllipoteichoic acid (n=24), linked, glucose substituted + 0.00180606 Isoheptadecanoyllipoteichoic acid (n=24), linked, glucose substituted + 0.00180606 Anteisoheptadecanoyllipoteichoic acid (n=24), linked, glucose substituted + 0.00180606 Stearoyllipoteichoic acid (n=24), linked, N-acetyl-D-glucosamine + 0.00180606 Isoheptadecanoyllipoteichoic acid (n=24), linked, N-acetyl-D-glucosamine + 0.00180606 Anteisoheptadecanoyllipoteichoic acid (n=24), linked, N-acetyl-D-glucosamine + 0.00180606 Stearoyllipoteichoic acid (n=24), linked, D-alanine substituted + 0.00180606 Isoheptadecanoyllipoteichoic acid (n=24), linked, D-alanine substituted + 0.00180606 Anteisoheptadecanoyllipoteichoic acid (n=24), linked, D-alanine substituted + 0.00858713 Stearoylcardiolipin (B. subtilis) + 0.00858713 Isoheptadecanoylcardiolipin (B. subtilis) + 0.00858713 Anteisoheptadecanoylcardiolipin (B. subtilis) + Protein biosynthesis + DNA replication + RNA transcription → 45.354 H2O + 41.257 ADP + 41.2491 Phosphate + 0.184896 PPi + 0.00793966 Dimethylbenzimidazole + 0.00793966 Cobinamide + Biomass + 0.00793966 apo-ACP + 0.00722423 Peptidoglycan polymer (n-1 subunits)  (cytosol)

14. Teichoic acid (glucose substituted) export, EC 3.6.3.40
   Prenol-45n teichoic acid-glucose substituted + Peptidoglycan polymer (n-1 subunits) ⇌ H+ + Undecaprenylphosphate + glycerol teichoic acid (n=45), linked, glucose substituted  (cytosol)
   Genes: 1590_._381_._peg_._1253 and 1590_._381_._peg_._1254

15. Teichoic acid (unsubstituted) export, EC 3.6.3.40
   Prenol-45n teichoic acid + Peptidoglycan polymer (n-1 subunits) ⇌ H+ + Undecaprenylphosphate + glycerol teichoic acid (n=45), linked, unsubstituted  (cytosol)
   Genes: 1590_._381_._peg_._1253 and 1590_._381_._peg_._1254

16. Teichoic acid (D-alanine substituted) export, EC 3.6.3.40
   Prenol-45n teichoic acid-alanine substituted + Peptidoglycan polymer (n-1 subunits) ⇌ H+ + Undecaprenylphosphate + glycerol teichoic acid (n=45), linked, D-ala substituted  (cytosol)
   Genes: 1590_._381_._peg_._1253 and 1590_._381_._peg_._1254

17. Peptidoglycan subunit synthesis
   Undecaprenyl-diphospho-N-acetylmuramoyl--N-acetylglucosamine-L-ala-D-glu-meso-2-6-diaminopimeloyl-D-ala-D-ala + Peptidoglycan polymer (n-1 subunits) ⇌ Bactoprenyl diphosphate + Peptidoglycan polymer (n subunits)  (cytosol)
   Genes: 1590_._381_._peg_._121 or 1590_._381_._peg_._2972

18. methionyl aminopeptidase
   H2O + ala-L-Thr-L ⇌ L-Alanine + L-Threonine  (cytosol)
   Genes: 1590_._381_._peg_._1630 or 1590_._381_._peg_._800

19. aminopeptidase, EC 3.4.13.18
   H2O + Ala-Gln ⇌ L-Alanine + L-Glutamine  (cytosol)
   Genes: 1590_._381_._peg_._1630 or 1590_._381_._peg_._800

20. aminopeptidase, EC 3.4.13.18
   H2O + ala-L-asp-L ⇌ L-Alanine + L-Aspartate  (cytosol)
   Genes: 1590_._381_._peg_._1630 or 1590_._381_._peg_._800

21. aminopeptidase, EC 3.4.13.18
   H2O + Ala-His ⇌ L-Alanine + L-Histidine  (cytosol)
   Genes: 1590_._381_._peg_._1630 or 1590_._381_._peg_._800

22. methionyl aminopeptidase
   H2O + H+ + met-L-ala-L ⇌ L-Alanine + L-Methionine  (cytosol)
   Genes: 1590_._381_._peg_._1630 or 1590_._381_._peg_._800

23. aminopeptidase, EC 3.4.13.18
   H2O + Gly-Met ⇌ Glycine + L-Methionine  (cytosol)
   Genes: 1590_._381_._peg_._1630 or 1590_._381_._peg_._800

24. Gly-Leu aminopeptidase, EC 3.4.11.2
   H2O + Gly-Leu ⇌ Glycine + L-Leucine  (cytosol)
   Genes: 1590_._381_._peg_._1630 or 1590_._381_._peg_._800

25. Glycodeoxycholate amidohydrolase, EC 3.5.1.24
   H2O + Glycodeoxycholate ⇌ Glycine + Deoxycholate  (cytosol)
   Genes: 1590_._381_._peg_._2261

26. methionyl aminopeptidase
   H2O + gly-asn-L ⇌ Glycine + L-Asparagine  (cytosol)
   Genes: 1590_._381_._peg_._1630 or 1590_._381_._peg_._800

27. Taurodeoxycholate amidohydrolase, EC 3.5.1.24
   H2O + Taurodeoxycholate ⇌ Taurine + Deoxycholate  (cytosol)
   Genes: 1590_._381_._peg_._2261

28. L-Histidinol:NAD+ oxidoreductase, EC 1.1.1.23
   H2O + 2 NAD + L-Histidinol ⇌ 2 NADH + 3 H+ + L-Histidine  (cytosol)
   Genes: 1590_._381_._peg_._224

29. thiazole phosphate synthesis
   ATP + L-Tyrosine + L-Cysteine + 1-deoxy-D-xylulose5-phosphate → H2O + CO2 + PPi + AMP + L-Alanine + 2 H+ + 4-Methyl-5--2-phosphoethyl-thiazole + 4-Hydroxy-benzylalcohol  (cytosol)
   Genes: 1590_._381_._peg_._672

30. O-Succinyl-L-homoserine succinate-lyase (adding cysteine), EC 2.5.1.48
   Succinate + H+ + Cystathionine ⇌ L-Cysteine + O-Succinyl-L-homoserine  (cytosol)
   Genes: 1590_._381_._peg_._1323

31. O-Acylcarnitine acylhydrolase, EC 3.1.1.28
   H2O + O-Acylcarnitine ⇌ Carboxylic acid + H+ + Carnitine  (cytosol)
   Genes: 1590_._381_._peg_._708

32. rxn07056, EC 3.5.1.1, 3.5.1.12, 3.5.1.19
   H2O + Amide ⇌ NH3 + Carboxylic acid  (cytosol)
   Genes: 1590_._381_._peg_._1723 or 1590_._381_._peg_._215 or 1590_._381_._peg_._2704 or 1590_._381_._peg_._2843

33. palmitoyl-lipoteichoic acid synthesis (n=24), linked, glucose substituted, EC 2.4.1.52
   24 UDP-glucose + Palmitoyllipoteichoic acid (n=24), linked, unsubstituted ⇌ 24 UDP + Palmitoyllipoteichoic acid (n=24), linked, glucose substituted  (cytosol)
   Genes: 1590_._381_._peg_._2376 or 1590_._381_._peg_._2847 or 1590_._381_._peg_._2848 or 1590_._381_._peg_._2849

34. [Acyl-carrier-protein] acetyltransferase
   CoA + Myristoyl-ACP ⇌ Myristoyl-CoA + ACP  (cytosol)
   Genes: 1590_._381_._peg_._733

35. stearyl-ACP:[acyl-carrier-protein] transferase, EC 2.3.1.3
   CoA + H+ + Octodecanoyl-ACP ⇌ strcoa + ACP  (cytosol)
   Genes: 1590_._381_._peg_._733

36. 13-methyl-tetra-decanoyl-ACP:[acyl-carrier-protein] transferase, EC 2.3.1.0
   CoA + 2 H+ + 13-methyl-tetra-decanoyl-ACP ⇌ fa3coa + ACP  (cytosol)
   Genes: 1590_._381_._peg_._733

37. 2-methylbutanoyl-CoA:[acyl-carrier-protein] transferase, EC 2.3.1.0
   2-Methylbutyryl-CoA + ACP ⇌ CoA + H+ + 2-methylbutyryl-ACP  (cytosol)
   Genes: 1590_._381_._peg_._733

38. 4-methyl-3-oxo-hexanoyl-ACP:malonyl-[acyl-carrier-protein] C-acyltransferase (decarboxylating), EC 2.3.1.0
   Malonyl-acyl-carrierprotein- + 2-methylbutyryl-ACP → CO2 + ACP + 4-methyl-3-oxo-hexanoyl-ACP  (cytosol)
   Genes: (1590_._381_._peg_._2627 or 1590_._381_._peg_._735) and 1590_._381_._peg_._731

39. 2-methylpropionyl-CoA:[acyl-carrier-protein] transferase, EC 2.3.1.0
   Isobutyryl-CoA + ACP ⇌ CoA + H+ + isobutyryl-ACP  (cytosol)
   Genes: 1590_._381_._peg_._733

40. 2-methylpropionyl-ACP:malonyl-[acyl-carrier-protein] C-acyltransferase (decarboxylating), EC 2.3.1.0
   Malonyl-acyl-carrierprotein- + isobutyryl-ACP → CO2 + ACP + 4-methyl-3-oxo-pentanoyl-ACP  (cytosol)
   Genes: (1590_._381_._peg_._2627 or 1590_._381_._peg_._735) and 1590_._381_._peg_._731

41. 14-methyl-hexa-decanoyl-ACP:[acyl-carrier-protein] transferase, EC 2.3.1.0
   CoA + 2 H+ + 14-methyl-hexa-decanoyl-ACP ⇌ fa12coa + ACP  (cytosol)
   Genes: 1590_._381_._peg_._733

42. anteisoheptadecanoyl-1-acylglycerol-3-phosphate O-acyltransferase, EC 2.3.1.51
   fa12coa + 1-anteisoheptadecanoyl-sn-glycerol 3-phosphate → CoA + H+ + 1,2-dianteisoheptadecanoyl-sn-glycerol 3-phosphate  (cytosol)

43. anteisoheptadecanoyl-phosphatidate cytidylyltransferase, EC 2.7.7.41
   CTP + 1,2-dianteisoheptadecanoyl-sn-glycerol 3-phosphate ⇌ PPi + H+ + CDP-1,2-dianteisoheptadecanoylglycerol  (cytosol)
   Genes: 1590_._381_._peg_._2303

44. anteisoheptadecanoyl-CDPdiacylglycerol:sn-glycerol-3-phosphate 3-phosphatidyltransferase, EC 2.7.8.5
   Glycerol-3-phosphate + CDP-1,2-dianteisoheptadecanoylglycerol ⇌ CMP + Dianteisoheptadecanoylphosphatidylglycerophosphate  (cytosol)
   Genes: 1590_._381_._peg_._1886

45. anteisoheptadecanoyl-Phosphatidylglycerophosphate phosphohydrolase, EC 3.1.3.27
   H2O + Dianteisoheptadecanoylphosphatidylglycerophosphate → Phosphate + H+ + Dianteisoheptadecanoylphosphatidylglycerol  (cytosol)

46. anteisoheptadecanoyl-cardiolipin synthase
   2 Dianteisoheptadecanoylphosphatidylglycerol → Glycerol + Anteisoheptadecanoylcardiolipin (B. subtilis)  (cytosol)

47. Glycerophosphodiester phosphodiesterase (Glycerophosphoglycerol), EC 3.1.4.46
   H2O + Glycerophosphoglycerol ⇌ H+ + Glycerol-3-phosphate + Glycerol  (cytosol)
   Genes: 1590_._381_._peg_._207 or 1590_._381_._peg_._2175 or 1590_._381_._peg_._2864

48. isopentadecanoyl-CDPdiacylglycerol:sn-glycerol-3-phosphate 3-phosphatidyltransferase, EC 2.7.8.5
   Glycerol-3-phosphate + CDP-1,2-diisopentadecanoylglycerol ⇌ CMP + Diisopentadecanoylphosphatidylglycerophosphate  (cytosol)
   Genes: 1590_._381_._peg_._1886

49. anteisopentadecanoyl-CDPdiacylglycerol:sn-glycerol-3-phosphate 3-phosphatidyltransferase, EC 2.7.8.5
   Glycerol-3-phosphate + CDP-1,2-dianteisopentadecanoylglycerol ⇌ CMP + Dianteisopentadecanoylphosphatidylglycerophosphate  (cytosol)
   Genes: 1590_._381_._peg_._1886

50. Phosphatidylglycerol synthase (n-C16:0), EC 2.7.8.5
   Glycerol-3-phosphate + CDP-1,2-dihexadecanoylglycerol ⇌ CMP + Phosphatidylglycerophosphate dihexadecanoyl  (cytosol)
   Genes: 1590_._381_._peg_._1886

51. Phosphatidylglycerol synthase (n-C18:1), EC 2.7.8.5
   Glycerol-3-phosphate + CDP-1,2-dioctadec-11-enoylglycerol ⇌ CMP + Phosphatidylglycerophosphate dioctadec-11-enoyl  (cytosol)
   Genes: 1590_._381_._peg_._1886

52. isohexadecanoyl-CDPdiacylglycerol:sn-glycerol-3-phosphate 3-phosphatidyltransferase, EC 2.7.8.5
   Glycerol-3-phosphate + CDP-1,2-diisohexadecanoylglycerol ⇌ CMP + Diisohexadecanoylphosphatidylglycerophosphate  (cytosol)
   Genes: 1590_._381_._peg_._1886

53. Phosphatidylglycerol synthase (n-C18:0), EC 2.7.8.5
   Glycerol-3-phosphate + CDP-1,2-dioctadecanoylglycerol ⇌ CMP + Phosphatidylglycerophosphate dioctadecanoyl  (cytosol)
   Genes: 1590_._381_._peg_._1886

54. Phosphatidylglycerol synthase (n-C14:1), EC 2.7.8.5
   Glycerol-3-phosphate + CDP-1,2-ditetradec-7-enoylglycerol ⇌ CMP + Phosphatidylglycerophosphate ditetradec-7-enoyl  (cytosol)
   Genes: 1590_._381_._peg_._1886

55. Phosphatidylglycerol synthase (n-C14:0), EC 2.7.8.5
   Glycerol-3-phosphate + CDP-1,2-ditetradecanoylglycerol ⇌ CMP + Phosphatidylglycerophosphate ditetradecanoyl  (cytosol)
   Genes: 1590_._381_._peg_._1886

56. isoheptadecanoyl-CDPdiacylglycerol:sn-glycerol-3-phosphate 3-phosphatidyltransferase, EC 2.7.8.5
   Glycerol-3-phosphate + CDP-1,2-diisoheptadecanoylglycerol ⇌ CMP + Diisoheptadecanoylphosphatidylglycerophosphate  (cytosol)
   Genes: 1590_._381_._peg_._1886

57. isoheptadecanoyl-Phosphatidylglycerophosphate phosphohydrolase, EC 3.1.3.27
   H2O + Diisoheptadecanoylphosphatidylglycerophosphate → Phosphate + H+ + Diisoheptadecanoylphosphatidylglycerol  (cytosol)

58. isoheptadecanoyl-cardiolipin synthase
   2 Diisoheptadecanoylphosphatidylglycerol → Glycerol + Isoheptadecanoylcardiolipin (B. subtilis)  (cytosol)

59. isotetradecanoyl-CDPdiacylglycerol:sn-glycerol-3-phosphate 3-phosphatidyltransferase, EC 2.7.8.5
   Glycerol-3-phosphate + CDP-1,2-diisotetradecanoylglycerol ⇌ CMP + Diisotetradecanoylphosphatidylglycerophosphate  (cytosol)
   Genes: 1590_._381_._peg_._1886

60. Phosphatidylglycerol synthase (n-C12:0), EC 2.7.8.5
   Glycerol-3-phosphate + CDP-1,2-didodecanoylglycerol ⇌ CMP + Phosphatidylglycerophosphate didodecanoyl  (cytosol)
   Genes: 1590_._381_._peg_._1886

61. Phosphatidylglycerol synthase (n-C16:1), EC 2.7.8.5
   Glycerol-3-phosphate + CDP-1,2-dihexadec-9-enoylglycerol ⇌ CMP + Phosphatidylglycerophosphate dihexadec-9-enoyl  (cytosol)
   Genes: 1590_._381_._peg_._1886

62. Lysophospholipase L2 (2-acylglycerophosphotidate, n-C18:0), EC 3.1.1.5
   2 H+ + Glycerol-3-phosphate + ocdca → H2O + 2-octadecanoyl-sn-glycerol 3-phosphate  (cytosol)

63. Phospholipase A1 (phosphatidate, n-C18:0) (periplasm), EC 3.1.1.32
   H+ + ocdca + 2-octadecanoyl-sn-glycerol 3-phosphate → H2O + 1,2-dioctadecanoyl-sn-glycerol 3-phosphate  (cytosol)

64. CDP-diacylglycerol synthetase (n-C18:0), EC 2.7.7.41
   CTP + 1,2-dioctadecanoyl-sn-glycerol 3-phosphate ⇌ PPi + H+ + CDP-1,2-dioctadecanoylglycerol  (cytosol)
   Genes: 1590_._381_._peg_._2303

65. Phosphatidate phosphatase (n-C18:0), EC 3.1.3.4
   H2O + 1,2-dioctadecanoyl-sn-glycerol 3-phosphate → Phosphate + H+ + 1,2-Diacyl-sn-glycerol dioctadecanoyl  (cytosol)

66. stearoyl-UDP-glucosyltransferase (monoglucosyl)
   UDP-glucose + 1,2-Diacyl-sn-glycerol dioctadecanoyl → UDP + Monoglucosyl-1,2 distearoylglycerol  (cytosol)

67. stearoyl-UDP-glucosyltransferase (diglucosyl)
   UDP-glucose + Monoglucosyl-1,2 distearoylglycerol → UDP + Diglucosyl-1,2 distearoylglycerol  (cytosol)

68. stearoyl-lipoteichoic acid synthesis (n=24), linked, unsubstituted, EC 2.7.8.12
   24 CDPglycerol + Diglucosyl-1,2 distearoylglycerol → 24 CMP + 24 H+ + Stearoyllipoteichoic acid (n=24), linked, unsubstituted  (cytosol)

69. stearoyl-lipoteichoic acid synthesis (n=24), linked, glucose substituted, EC 2.4.1.52
   24 UDP-glucose + Stearoyllipoteichoic acid (n=24), linked, unsubstituted ⇌ 24 UDP + Stearoyllipoteichoic acid (n=24), linked, glucose substituted  (cytosol)
   Genes: 1590_._381_._peg_._2376 or 1590_._381_._peg_._2847 or 1590_._381_._peg_._2848 or 1590_._381_._peg_._2849

70. stearoyl-lipoteichoic acid synthesis (n=24), unlinked, D-alanine substituted
   24 ATP + 24 D-Alanine + Stearoyllipoteichoic acid (n=24), linked, unsubstituted → 24 PPi + 24 AMP + 48 H+ + Stearoyllipoteichoic acid (n=24), linked, D-alanine substituted  (cytosol)
   Genes: 1590_._381_._peg_._2273

71. stearoyl-lipoteichoic acid synthesis (n=24), linked, N-acetylglucosamine substituted, EC 2.7.8.-
   24 UDP-N-acetylglucosamine + Stearoyllipoteichoic acid (n=24), linked, unsubstituted → 24 UDP + Stearoyllipoteichoic acid (n=24), linked, N-acetyl-D-glucosamine  (cytosol)

72. isoheptadecanoyl-glycerol-3-phosphate O-acyltransferase, EC 2.3.1.15
   Glycerol-3-phosphate + fa11coa → CoA + 1-isoheptadecanoyl-sn-glycerol 3-phosphate  (cytosol)

73. isoheptadecanoyl-1-acylglycerol-3-phosphate O-acyltransferase, EC 2.3.1.51
   fa11coa + 1-isoheptadecanoyl-sn-glycerol 3-phosphate → CoA + H+ + 1,2-diisoheptadecanoyl-sn-glycerol 3-phosphate  (cytosol)

74. isoheptadecanoyl-phosphatidate cytidylyltransferase, EC 2.7.7.41
   CTP + 1,2-diisoheptadecanoyl-sn-glycerol 3-phosphate ⇌ PPi + H+ + CDP-1,2-diisoheptadecanoylglycerol  (cytosol)
   Genes: 1590_._381_._peg_._2303

75. isoheptadecanoyl-CDPdiacylglycerol-serine O-phosphatidyltransferase, EC 2.7.8.8
   L-Serine + CDP-1,2-diisoheptadecanoylglycerol → CMP + 2 H+ + Diisoheptadecanoylphosphatidylserine  (cytosol)

76. isoheptadecanoyl-phosphatidylserine decarboxylase, EC 4.1.1.65
   2 H+ + Diisoheptadecanoylphosphatidylserine → CO2 + Diisoheptadecanoylphosphatidylethanolamine  (cytosol)

77. isoheptadecanoyl-Diacylglycerol kinase, EC 2.7.1.107
   ADP + 1,2-diisoheptadecanoyl-sn-glycerol 3-phosphate → ATP + 1,2-Diisoheptadecanoyl-sn-glycerol  (cytosol)

78. isoheptadecanoyl-UDP-glucosyltransferase (monoglucosyl)
   UDP-glucose + 1,2-Diisoheptadecanoyl-sn-glycerol → UDP + Monoglucosyl-1,2 diisoheptadecanoylglycerol  (cytosol)

79. isoheptadecanoyl-UDP-glucosyltransferase (diglucosyl)
   UDP-glucose + Monoglucosyl-1,2 diisoheptadecanoylglycerol → UDP + Diglucosyl-1,2 diisoheptadecanoylglycerol  (cytosol)

80. isoheptadecanoyl-lipoteichoic acid synthesis (n=24), linked, unsubstituted, EC 2.7.8.12
   24 CDPglycerol + Diglucosyl-1,2 diisoheptadecanoylglycerol → 24 CMP + 24 H+ + Isoheptadecanoyllipoteichoic acid (n=24), linked, unsubstituted  (cytosol)

81. isoheptadecanoyl-lipoteichoic acid synthesis (n=24), linked, glucose substituted, EC 2.4.1.52
   24 UDP-glucose + Isoheptadecanoyllipoteichoic acid (n=24), linked, unsubstituted ⇌ 24 UDP + Isoheptadecanoyllipoteichoic acid (n=24), linked, glucose substituted  (cytosol)
   Genes: 1590_._381_._peg_._2376 or 1590_._381_._peg_._2847 or 1590_._381_._peg_._2848 or 1590_._381_._peg_._2849

82. isoheptadecanoyl-lipoteichoic acid synthesis (n=24), unlinked, D-alanine substituted
   24 ATP + 24 D-Alanine + Isoheptadecanoyllipoteichoic acid (n=24), linked, unsubstituted → 24 PPi + 24 AMP + 48 H+ + Isoheptadecanoyllipoteichoic acid (n=24), linked, D-alanine substituted  (cytosol)
   Genes: 1590_._381_._peg_._2273

83. isoheptadecanoyl-lipoteichoic acid synthesis (n=24), linked, N-acetylglucosamine substituted, EC 2.7.8.-
   24 UDP-N-acetylglucosamine + Isoheptadecanoyllipoteichoic acid (n=24), linked, unsubstituted → 24 UDP + Isoheptadecanoyllipoteichoic acid (n=24), linked, N-acetyl-D-glucosamine  (cytosol)

84. anteisoheptadecanoyl-glycerol-3-phosphate O-acyltransferase, EC 2.3.1.15
   Glycerol-3-phosphate + fa12coa → CoA + 1-anteisoheptadecanoyl-sn-glycerol 3-phosphate  (cytosol)

85. anteisoheptadecanoyl-CDPdiacylglycerol-serine O-phosphatidyltransferase, EC 2.7.8.8
   L-Serine + CDP-1,2-dianteisoheptadecanoylglycerol → CMP + 2 H+ + Dianteisoheptadecanoylphosphatidylserine  (cytosol)

86. anteisoheptadecanoyl-phosphatidylserine decarboxylase, EC 4.1.1.65
   2 H+ + Dianteisoheptadecanoylphosphatidylserine → CO2 + Dianteisoheptadecanoylphosphatidylethanolamine  (cytosol)

87. anteisoheptadecanoyl-Diacylglycerol kinase, EC 2.7.1.107
   ADP + 1,2-dianteisoheptadecanoyl-sn-glycerol 3-phosphate → ATP + 1,2-Dianteisoheptadecanoyl-sn-glycerol  (cytosol)

88. anteisoheptadecanoyl-UDP-glucosyltransferase (monoglucosyl)
   UDP-glucose + 1,2-Dianteisoheptadecanoyl-sn-glycerol → UDP + Monoglucosyl-1,2 dianteisoheptadecanoylglycerol  (cytosol)

89. anteisoheptadecanoyl-UDP-glucosyltransferase (diglucosyl)
   UDP-glucose + Monoglucosyl-1,2 dianteisoheptadecanoylglycerol → UDP + Diglucosyl-1,2 dianteisoheptadecanoylglycerol  (cytosol)

90. anteisoheptadecanoyl-lipoteichoic acid synthesis (n=24), linked, unsubstituted, EC 2.7.8.12
   24 CDPglycerol + Diglucosyl-1,2 dianteisoheptadecanoylglycerol → 24 CMP + 24 H+ + Anteisoheptadecanoyllipoteichoic acid (n=24), linked, unsubstituted  (cytosol)

91. anteisoheptadecanoyl-lipoteichoic acid synthesis (n=24), linked, glucose substituted, EC 2.4.1.52
   24 UDP-glucose + Anteisoheptadecanoyllipoteichoic acid (n=24), linked, unsubstituted ⇌ 24 UDP + Anteisoheptadecanoyllipoteichoic acid (n=24), linked, glucose substituted  (cytosol)
   Genes: 1590_._381_._peg_._2376 or 1590_._381_._peg_._2847 or 1590_._381_._peg_._2848 or 1590_._381_._peg_._2849

92. anteisoheptadecanoyl-lipoteichoic acid synthesis (n=24), unlinked, D-alanine substituted
   24 ATP + 24 D-Alanine + Anteisoheptadecanoyllipoteichoic acid (n=24), linked, unsubstituted → 24 PPi + 24 AMP + 48 H+ + Anteisoheptadecanoyllipoteichoic acid (n=24), linked, D-alanine substituted  (cytosol)
   Genes: 1590_._381_._peg_._2273

93. anteisoheptadecanoyl-lipoteichoic acid synthesis (n=24), linked, N-acetylglucosamine substituted, EC 2.7.8.-
   24 UDP-N-acetylglucosamine + Anteisoheptadecanoyllipoteichoic acid (n=24), linked, unsubstituted → 24 UDP + Anteisoheptadecanoyllipoteichoic acid (n=24), linked, N-acetyl-D-glucosamine  (cytosol)

94. 12-methyl-tetra-decanoyl-ACP:[acyl-carrier-protein] transferase, EC 2.3.1.0
   CoA + 2 H+ + 12-methyl-tetra-decanoyl-ACP ⇌ fa4coa + ACP  (cytosol)
   Genes: 1590_._381_._peg_._733

95. 12-methyl-tridecanoyl-ACP:[acyl-carrier-protein] transferase, EC 2.3.1.0
   CoA + 2 H+ + 12-methyl-tridecanoyl-ACP ⇌ fa1coa + ACP  (cytosol)
   Genes: 1590_._381_._peg_._733

96. 15-methyl-hexa-decanoyl-ACP:[acyl-carrier-protein] transferase, EC 2.3.1.0
   CoA + 2 H+ + 15-methyl-hexa-decanoyl-ACP ⇌ fa11coa + ACP  (cytosol)
   Genes: 1590_._381_._peg_._733

97. 14-methyl-pentadecanoyl-ACP:[acyl-carrier-protein] transferase, EC 2.3.1.0
   CoA + 2 H+ + 14-methyl-pentadecanoyl-ACP ⇌ fa6coa + ACP  (cytosol)
   Genes: 1590_._381_._peg_._733

98. 3-methylbutanoyl-CoA:[acyl-carrier-protein] transferase, EC 2.3.1.0
   Isovaleryl-CoA + ACP ⇌ CoA + H+ + isovaleryl-ACP  (cytosol)
   Genes: 1590_._381_._peg_._733

99. 3-methylbutanoyl-ACP:malonyl-[acyl-carrier-protein] C-acyltransferase (decarboxylating), EC 2.3.1.0
   Malonyl-acyl-carrierprotein- + isovaleryl-ACP → CO2 + ACP + 5-methyl-3-oxo-hexanoyl-ACP  (cytosol)
   Genes: (1590_._381_._peg_._2627 or 1590_._381_._peg_._735) and 1590_._381_._peg_._731

100. 5-methyl-3-oxo-hexanoyl-ACP:NADP+ oxidoreductase, EC 1.1.1.0
   NADPH + H+ + 5-methyl-3-oxo-hexanoyl-ACP → NADP + 5-methyl-3-hydroxy-hexanoyl-ACP  (cytosol)

101. 5-methyl-3-hydroxy-hexanoyl-ACP hydro-lyase, EC 4.2.1.0
   5-methyl-3-hydroxy-hexanoyl-ACP → H2O + 5-methyl-trans-hex-2-enoyl-ACP  (cytosol)

102. 5-methyl-trans-hex-2-enoyl-ACP:NAD+ oxidoreductase (A-specific), EC 1.3.1.0
   NADH + H+ + 5-methyl-trans-hex-2-enoyl-ACP → NAD + 5-methyl-hexanoyl-ACP  (cytosol)
   Genes: 1590_._381_._peg_._725

103. 5-methyl-hexanoyl-ACP:malonyl-[acyl-carrier-protein] C-acyltransferase (decarboxylating), EC 2.3.1.0
   Malonyl-acyl-carrierprotein- + 5-methyl-hexanoyl-ACP → CO2 + ACP + 7-methyl-3-oxo-octanoyl-ACP  (cytosol)
   Genes: (1590_._381_._peg_._2627 or 1590_._381_._peg_._735) and 1590_._381_._peg_._731

104. 7-methyl-3-oxo-octanoyl-ACP:NADP+ oxidoreductase, EC 1.1.1.0
   NADPH + H+ + 7-methyl-3-oxo-octanoyl-ACP → NADP + 7-methyl-3-hydroxy-octanoyl-ACP  (cytosol)

105. 7-methyl-3-hydroxy-octanoyl-ACP hydro-lyase, EC 4.2.1.0
   7-methyl-3-hydroxy-octanoyl-ACP → H2O + 7-methyl-trans-oct-2-enoyl-ACP  (cytosol)

106. 7-methyl-trans-oct-2-enoyl-ACP:NAD+ oxidoreductase (A-specific), EC 1.3.1.0
   NADH + H+ + 7-methyl-trans-oct-2-enoyl-ACP → NAD + 7-methyl-octanoyl-ACP  (cytosol)
   Genes: 1590_._381_._peg_._725

107. 7-methyl-octanoyl-ACP:malonyl-[acyl-carrier-protein] C-acyltransferase (decarboxylating), EC 2.3.1.0
   Malonyl-acyl-carrierprotein- + 7-methyl-octanoyl-ACP → CO2 + ACP + 9-methyl-3-oxo-decanoyl-ACP  (cytosol)
   Genes: (1590_._381_._peg_._2627 or 1590_._381_._peg_._735) and 1590_._381_._peg_._731

108. 9-methyl-3-oxo-decanoyl-ACP:NADP+ oxidoreductase, EC 1.1.1.0
   NADPH + H+ + 9-methyl-3-oxo-decanoyl-ACP → NADP + 9-methyl-3-hydroxy-decanoyl-ACP  (cytosol)

109. 9-methyl-3-hydroxy-decanoyl-ACP hydro-lyase, EC 4.2.1.0
   9-methyl-3-hydroxy-decanoyl-ACP → H2O + 9-methyl-trans-dec-2-enoyl-ACP  (cytosol)

110. 9-methyl-trans-dec-2-enoyl-ACP:NAD+ oxidoreductase (A-specific), EC 1.3.1.0
   NADH + H+ + 9-methyl-trans-dec-2-enoyl-ACP → NAD + 9-methyl-decanoyl-ACP  (cytosol)
   Genes: 1590_._381_._peg_._725

111. 9-methyl-decanoyl-ACP:malonyl-[acyl-carrier-protein] C-acyltransferase (decarboxylating), EC 2.3.1.0
   Malonyl-acyl-carrierprotein- + 9-methyl-decanoyl-ACP → CO2 + ACP + 11-methyl-3-oxo-dodecanoyl-ACP  (cytosol)
   Genes: (1590_._381_._peg_._2627 or 1590_._381_._peg_._735) and 1590_._381_._peg_._731

112. 11-methyl-3-oxo-dodecanoyl-ACP:NADP+ oxidoreductase, EC 1.1.1.0
   NADPH + H+ + 11-methyl-3-oxo-dodecanoyl-ACP → NADP + 11-methyl-3-hydroxy-dodecanoyl-ACP  (cytosol)

113. 11-methyl-3-hydroxy-dodecanoyl-ACP hydro-lyase, EC 4.2.1.0
   11-methyl-3-hydroxy-dodecanoyl-ACP → H2O + 11-methyl-trans-dodec-2-enoyl-ACP  (cytosol)

114. 11-methyl-trans-dodec-2-enoyl-ACP:NAD+ oxidoreductase (A-specific), EC 1.3.1.0
   NADH + H+ + 11-methyl-trans-dodec-2-enoyl-ACP → NAD + 11-methyl-dodecanoyl-ACP  (cytosol)
   Genes: 1590_._381_._peg_._725

115. 11-methyl-dodecanoyl-ACP:malonyl-[acyl-carrier-protein] C-acyltransferase (decarboxylating), EC 2.3.1.0
   Malonyl-acyl-carrierprotein- + 11-methyl-dodecanoyl-ACP → CO2 + ACP + 13-methyl-3-oxo-tetra-decanoyl-ACP  (cytosol)
   Genes: (1590_._381_._peg_._2627 or 1590_._381_._peg_._735) and 1590_._381_._peg_._731

116. 13-methyl-3-oxo-tetra-decanoyl-ACP:NADP+ oxidoreductase, EC 1.1.1.0
   NADPH + H+ + 13-methyl-3-oxo-tetra-decanoyl-ACP → NADP + 13-methyl-3-hydroxy-tetra-decanoyl-ACP  (cytosol)

117. 13-methyl-3-hydroxy-tetra-decanoyl-ACP hydro-lyase, EC 4.2.1.0
   13-methyl-3-hydroxy-tetra-decanoyl-ACP → H2O + 13-methyl-trans-tetra-dec-2-enoyl-ACP  (cytosol)

118. 13-methyl-trans-tetra-dec-2-enoyl-ACP:NAD+ oxidoreductase (A-specific), EC 1.3.1.0
   NADH + H+ + 13-methyl-trans-tetra-dec-2-enoyl-ACP → NAD + 13-methyl-tetra-decanoyl-ACP  (cytosol)
   Genes: 1590_._381_._peg_._725

119. 13-methyl-tetra-decanoyl-ACP:malonyl-[acyl-carrier-protein] C-acyltransferase (decarboxylating), EC 2.3.1.0
   Malonyl-acyl-carrierprotein- + 13-methyl-tetra-decanoyl-ACP → CO2 + ACP + 15-methyl-3-oxo-hexa-decanoyl-ACP  (cytosol)
   Genes: (1590_._381_._peg_._2627 or 1590_._381_._peg_._735) and 1590_._381_._peg_._731

120. 15-methyl-3-oxo-hexa-decanoyl-ACP:NADP+ oxidoreductase, EC 1.1.1.0
   NADPH + H+ + 15-methyl-3-oxo-hexa-decanoyl-ACP → NADP + 15-methyl-3-hydroxy-hexa-decanoyl-ACP  (cytosol)

121. 15-methyl-3-hydroxy-hexa-decanoyl-ACP hydro-lyase, EC 4.2.1.0
   15-methyl-3-hydroxy-hexa-decanoyl-ACP → H2O + 15-methyl-trans-hexa-dec-2-enoyl-ACP  (cytosol)

122. 15-methyl-trans-hexa-dec-2-enoyl-ACP:NAD+ oxidoreductase (A-specific), EC 1.3.1.0
   NADH + H+ + 15-methyl-trans-hexa-dec-2-enoyl-ACP → NAD + 15-methyl-hexa-decanoyl-ACP  (cytosol)
   Genes: 1590_._381_._peg_._725

123. 4-methyl-3-oxo-hexanoyl-ACP:NADP+ oxidoreductase, EC 1.1.1.0
   NADPH + H+ + 4-methyl-3-oxo-hexanoyl-ACP → NADP + 4-methyl-3-hydroxy-hexanoyl-ACP  (cytosol)

124. 4-methyl-3-hydroxy-hexanoyl-ACP hydro-lyase, EC 4.2.1.0
   4-methyl-3-hydroxy-hexanoyl-ACP → H2O + 4-methyl-trans-hex-2-enoyl-ACP  (cytosol)

125. 4-methyl-trans-hex-2-enoyl-ACP:NAD+ oxidoreductase (A-specific), EC 1.3.1.0
   NADH + H+ + 4-methyl-trans-hex-2-enoyl-ACP → NAD + 4-methyl-hexanoyl-ACP  (cytosol)
   Genes: 1590_._381_._peg_._725

126. 4-methyl-hexanoyl-ACP:malonyl-[acyl-carrier-protein] C-acyltransferase (decarboxylating), EC 2.3.1.0
   Malonyl-acyl-carrierprotein- + 4-methyl-hexanoyl-ACP → CO2 + ACP + 6-methyl-3-oxo-octanoyl-ACP  (cytosol)
   Genes: (1590_._381_._peg_._2627 or 1590_._381_._peg_._735) and 1590_._381_._peg_._731

127. 6-methyl-3-oxo-octanoyl-ACP:NADP+ oxidoreductase, EC 1.1.1.0
   NADPH + H+ + 6-methyl-3-oxo-octanoyl-ACP → NADP + 6-methyl-3-hydroxy-octanoyl-ACP  (cytosol)

128. 6-methyl-3-hydroxy-octanoyl-ACP hydro-lyase, EC 4.2.1.0
   6-methyl-3-hydroxy-octanoyl-ACP → H2O + 6-methyl-trans-oct-2-enoyl-ACP  (cytosol)

129. 6-methyl-trans-oct-2-enoyl-ACP:NAD+ oxidoreductase (A-specific), EC 1.3.1.0
   NADH + H+ + 6-methyl-trans-oct-2-enoyl-ACP → NAD + 6-methyl-octanoyl-ACP  (cytosol)
   Genes: 1590_._381_._peg_._725

130. 6-methyl-octanoyl-ACP:malonyl-[acyl-carrier-protein] C-acyltransferase (decarboxylating), EC 2.3.1.0
   Malonyl-acyl-carrierprotein- + 6-methyl-octanoyl-ACP → CO2 + ACP + 8-methyl-3-oxo-decanoyl-ACP  (cytosol)
   Genes: (1590_._381_._peg_._2627 or 1590_._381_._peg_._735) and 1590_._381_._peg_._731

131. 8-methyl-3-oxo-decanoyl-ACP:NADP+ oxidoreductase, EC 1.1.1.0
   NADPH + H+ + 8-methyl-3-oxo-decanoyl-ACP → NADP + 8-methyl-3-hydroxy-decanoyl-ACP  (cytosol)

132. 8-methyl-3-hydroxy-decanoyl-ACP hydro-lyase, EC 4.2.1.0
   8-methyl-3-hydroxy-decanoyl-ACP → H2O + 8-methyl-trans-dec-2-enoyl-ACP  (cytosol)

133. 8-methyl-trans-dec-2-enoyl-ACP:NAD+ oxidoreductase (A-specific), EC 1.3.1.0
   NADH + H+ + 8-methyl-trans-dec-2-enoyl-ACP → NAD + 8-methyl-decanoyl-ACP  (cytosol)
   Genes: 1590_._381_._peg_._725

134. 8-methyl-decanoyl-ACP:malonyl-[acyl-carrier-protein] C-acyltransferase (decarboxylating), EC 2.3.1.0
   Malonyl-acyl-carrierprotein- + 8-methyl-decanoyl-ACP → CO2 + ACP + 10-methyl-3-oxo-dodecanoyl-ACP  (cytosol)
   Genes: (1590_._381_._peg_._2627 or 1590_._381_._peg_._735) and 1590_._381_._peg_._731

135. 10-methyl-3-oxo-dodecanoyl-ACP:NADP+ oxidoreductase, EC 1.1.1.0
   NADPH + H+ + 10-methyl-3-oxo-dodecanoyl-ACP → NADP + 10-methyl-3-hydroxy-dodecanoyl-ACP  (cytosol)

136. 10-methyl-3-hydroxy-dodecanoyl-ACP hydro-lyase, EC 4.2.1.0
   10-methyl-3-hydroxy-dodecanoyl-ACP → H2O + 10-methyl-trans-dodec-2-enoyl-ACP  (cytosol)

137. 10-methyl-trans-dodec-2-enoyl-ACP:NAD+ oxidoreductase (A-specific), EC 1.3.1.0
   NADH + H+ + 10-methyl-trans-dodec-2-enoyl-ACP → NAD + 10-methyl-dodecanoyl-ACP  (cytosol)
   Genes: 1590_._381_._peg_._725

138. 10-methyl-dodecanoyl-ACP:malonyl-[acyl-carrier-protein] C-acyltransferase (decarboxylating), EC 2.3.1.0
   Malonyl-acyl-carrierprotein- + 10-methyl-dodecanoyl-ACP → CO2 + ACP + 12-methyl-3-oxo-tetra-decanoyl-ACP  (cytosol)
   Genes: (1590_._381_._peg_._2627 or 1590_._381_._peg_._735) and 1590_._381_._peg_._731